AGORA2 Escherichia coli KTE84: Nucleotide sugar metabolism
Organism: Escherichia coli KTE84
6 reactions and 10 genes.

reaction | equation | compartment | EC | gene rule | PMID
AGPGT: GTP:alpha-D-glucose-1-phosphate guanylyltransferase | D-Glucose 1-phosphate + GTP + H+ -> GDP-glucose + Diphosphate | cytosol | - | A1W3_RS14110 or WP_000011621.1 | -
DDOGE: CDP-3,6-dideoxy-D-glucose 2-epimerase | CDP-3,6-dideoxy-D-glucose <-> CDP-3,6-dideoxy-D-mannose | cytosol | - | A1W3_RS00475 or WP_000866670.1 | -
G1PAT: ADP:glucose-1-phosphate adenylyltransferase | ADP + D-Glucose 1-phosphate + H+ <-> ADP alpha-D-glucoside(2-) + phosphate | cytosol | - | WP_001090377.1 | -
G1PTT: Glucose-1-Phosphate Thymidylyltransferase | dTTP + D-Glucose 1-phosphate + H+ -> dTDP-glucose(2-) + Diphosphate | cytosol | 2.7.7.24 | A1W3_RS00460 | -
TDPGDH: DTDPglucose 4, 6-Dehydratase | dTDP-glucose(2-) -> dTDP-4-dehydro-6-deoxy-alpha-D-glucose(2-) + H2O | cytosol | 4.2.1.46 | A1W3_RS00465 or WP_001226620.1 | -
R5PPT: ATP:D-ribose-5-phosphate 1-phosphotransferase | ATP + alpha-D-Ribose 5-phosphate <-> ADP + H+ + D-Ribose 1,5-bisphosphate | cytosol | - | WP_000068076.1 or A1W3_RS12730 | -

Genes: A1W3_RS14110, WP_000011621.1, A1W3_RS00475, WP_000866670.1, WP_001090377.1, A1W3_RS00460, WP_000068076.1, A1W3_RS12730, A1W3_RS00465, WP_001226620.1